M_xanthus_V3_hdca_efflux_Alone_C (BondonMickael/M_xanthus-E_coli-Predation): Fatty acid biosynthesis
Organism: an organism or community that the file does not name
37 reactions and 40 genes.
The model file names no subsystems; reactions are grouped by the subsystem or pathway that their identifiers have in BiGG, VMH, KEGG or MetaCyc, so a group may be only a fragment of its pathway.

reaction | equation | compartment | EC | gene rule | PMID
rxn05334_c: (3R)-3-Hydroxybutanoyl-[acyl-carrier-protein] hydro-lyase | (R)-3-Hydroxyoctanoyl-[acyl-carrier protein] <=> (2E)-Octenoyl-[acp] + H2O | cytosol | 4.2.1.58, 2.3.1.86, 4.2.1.59, 2.3.1.85, 4.2.1.61 | MXAN_6393 and MXAN_4725 and MXAN_6397 | -
rxn05325_c: Octanoyl-[acyl-carrier protein]:malonyl-CoA C-acyltransferase(decarboxylating, oxoacyl- and enoyl-reducing) [c] | NAD + Octanoyl-ACP <=> (2E)-Octenoyl-[acp] + H+ + NADH | cytosol | 2.3.1.86, 1.3.1.9 | MXAN_6034 | -
rxn06672_c: biotin-carboxyl-carrier-protein:carbon-dioxide ligase (ADP-forming) | ATP + Holo-[carboxylase] + H2CO3 => ADP + Carboxybiotin-carboxyl-carrier protein + H+ + Phosphate | cytosol | 6.3.4.14 | MXAN_5768 and MXAN_5767 and MXAN_4152 | -
rxn05324_c: Dodecanoyl-[acyl-carrier protein]:malonyl-CoA C-acyltransferase(decarboxylating, oxoacyl- and enoyl-reducing) [c] | Dodecanoyl-ACP + NAD <=> (2E)-Dodecenoyl-[acp] + H+ + NADH | cytosol | 2.3.1.86, 1.3.1.9 | MXAN_6034 | -
rxn05331_c: (3R)-3-Hydroxybutanoyl-[acyl-carrier-protein] hydro-lyase | D-3-Hydroxydodecanoyl-[acp] <=> (2E)-Dodecenoyl-[acp] + H2O | cytosol | 4.2.1.58, 2.3.1.86, 4.2.1.60, 4.2.1.59, 2.3.1.85, 4.2.1.61 | MXAN_6393 and MXAN_4725 and MXAN_6397 | -
rxn05329_c: (3R)-3-Hydroxybutanoyl-[acyl-carrier-protein] hydro-lyase | (R)-3-Hydroxybutanoyl-[acyl-carrier protein] <=> But-2-enoyl-[acyl-carrier protein] + H2O | cytosol | 4.2.1.58 | MXAN_6393 and MXAN_4725 and MXAN_6397 | -
rxn05322_c: Butyryl-[acyl-carrier protein]:malonyl-CoA C-acyltransferase(decarboxylating, oxoacyl- and enoyl-reducing) [c] | Butyryl-ACP + NAD <=> But-2-enoyl-[acyl-carrier protein] + H+ + NADH | cytosol | 2.3.1.86, 1.3.1.9 | MXAN_6034 | -
rxn05335_c: (3R)-3-Hydroxypalmitoyl-[acyl-carrier-protein] hydro-lyase | HMA <=> H2O + (2E)-Tetradecenoyl-[acp] | cytosol | 4.2.1.59, 4.2.1.61, 2.3.1.85, 2.3.1.86 | MXAN_6393 and MXAN_4725 and MXAN_6397 | -
rxn05323_c: Tetradecanoyl-[acyl-carrier protein]:malonyl-CoA C-acyltransferase(decarboxylating, oxoacyl- and enoyl-reducing) [c] | Myristoyl-ACP + NAD <=> H+ + NADH + (2E)-Tetradecenoyl-[acp] | cytosol | 2.3.1.86, 1.3.1.9 | MXAN_6034 | -
rxn05458_c: [Acyl-carrier-protein] acetyltransferase [c] | CoA + hexadecanoyl-acp <=> ACP + Palmitoyl-CoA | cytosol | - | MXAN_4771 | -
rxn05346_c: butyryl-[acyl-carrier protein]:malonyl-[acyl-carrier-protein] C-acyltransferase (decarboxylating) [c] | Butyryl-ACP + H+ + Malonyl-acyl-carrierprotein- <=> 3-Oxohexanoyl-[acp] + ACP + CO2 | cytosol | 2.3.1.180, 2.3.1.86, 2.3.1.41, 2.3.1.85, 2.3.1.179 | (MXAN_7353 and MXAN_7242 and MXAN_0215) or (MXAN_6401 and MXAN_4768 and MXAN_6395 and MXAN_5868 and MXAN_6400 and MXAN_2476 and MXAN_6396) or (MXAN_1814 and MXAN_2097) | -
rxn05337_c: (3R)-3-Hydroxyhexanoyl-[acyl-carrier-protein]:NADP+ oxidoreductase | D-3-Hydroxyhexanoyl-[acp] + NADP <=> 3-Oxohexanoyl-[acp] + H+ + NADPH | cytosol | 1.1.1.100, 2.3.1.85, 2.3.1.86 | MXAN_4770 or MXAN_4770 | -
rxn05350_c: hexanoyl-[acyl-carrier protein]:malonyl-[acyl-carrier-protein] C-acyltransferase (decarboxylating) [c] | H+ + Hexanoyl-ACP + Malonyl-acyl-carrierprotein- <=> 3-oxooctanoyl-acp + ACP + CO2 | cytosol | 2.3.1.180, 2.3.1.86, 2.3.1.41, 2.3.1.85, 2.3.1.179 | (MXAN_7353 and MXAN_7242 and MXAN_0215) or (MXAN_6401 and MXAN_4768 and MXAN_6395 and MXAN_5868 and MXAN_6400 and MXAN_2476 and MXAN_6396) or (MXAN_1814 and MXAN_2097) | -
rxn05341_c: (3R)-3-Hydroxyoctanoyl-[acyl-carrier-protein]:NADP+ oxidoreductase | (R)-3-Hydroxyoctanoyl-[acyl-carrier protein] + NADP <=> 3-oxooctanoyl-acp + H+ + NADPH | cytosol | 1.1.1.100, 2.3.1.85, 2.3.1.86 | MXAN_4770 or MXAN_4770 | -
rxn05348_c: Decanoyl-[acyl-carrier protein]:malonyl-[acyl-carrier-protein] C-acyltransferase (decarboxylating) [c] | Decanoyl-ACP + H+ + Malonyl-acyl-carrierprotein- <=> 3-oxododecanoyl-acp + ACP + CO2 | cytosol | 2.3.1.180, 2.3.1.86, 2.3.1.41, 2.3.1.85, 2.3.1.179 | (MXAN_7353 and MXAN_7242 and MXAN_0215) or (MXAN_6401 and MXAN_4768 and MXAN_6395 and MXAN_5868 and MXAN_6400 and MXAN_2476 and MXAN_6396) or (MXAN_1814 and MXAN_2097) | -
rxn05340_c: (3R)-3-Hydroxydodecanoyl-[acyl-carrier-protein]:NADP+ oxidoreductase | D-3-Hydroxydodecanoyl-[acp] + NADP <=> 3-oxododecanoyl-acp + H+ + NADPH | cytosol | 1.1.1.100, 2.3.1.85, 2.3.1.86 | MXAN_4770 or MXAN_4770 | -
rxn05345_c: dodecanoyl-[acyl-carrier-protein]:malonyl-[acyl-carrier-protein] C-acyltransferase (decarboxylating) [c] | Dodecanoyl-ACP + H+ + Malonyl-acyl-carrierprotein- <=> 3-oxotetradecanoyl-acp + ACP + CO2 | cytosol | 2.3.1.180, 2.3.1.86, 2.3.1.41, 2.3.1.85, 2.3.1.179 | (MXAN_7353 and MXAN_7242 and MXAN_0215) or (MXAN_6401 and MXAN_4768 and MXAN_6395 and MXAN_5868 and MXAN_6400 and MXAN_2476 and MXAN_6396) or (MXAN_1814 and MXAN_2097) | -
rxn05342_c: (3R)-3-Hydroxytetradecanoyl-[acyl-carrier-protein]:NADP+ oxidoreductase [c] | HMA + NADP <=> 3-oxotetradecanoyl-acp + H+ + NADPH | cytosol | 1.1.1.100, 2.3.1.85, 2.3.1.86 | MXAN_4770 or MXAN_4770 | -
rxn05465_c: Malonyl-CoA:[acyl-carrier-protein] S-malonyltransferase [c] | ACP + Malonyl-CoA <=> CoA + Malonyl-acyl-carrierprotein- | cytosol | 2.3.1.85, 2.3.1.86, 2.3.1.39 | MXAN_3949 and MXAN_4771 and MXAN_3894 and MXAN_6392 and MXAN_4769 and MXAN_6637 | -
rxn08766_c: FabH [c] | Acetyl-CoA + H+ + Malonyl-acyl-carrierprotein- <=> Acetoacetyl-ACP + CO2 + CoA | cytosol | 2.3.1.180 | MXAN_7353 and MXAN_7242 and MXAN_0215 | -
rxn05347_c: Acyl-[acyl-carrier-protein]:malonyl-[acyl-carrier-protein] C-acyltransferase (decarboxylating) [c] | Acetyl-ACP + H+ + Malonyl-acyl-carrierprotein- <=> ACP + Acetoacetyl-ACP + CO2 | cytosol | 2.3.1.180, 2.3.1.86, 2.3.1.41, 2.3.1.85, 2.3.1.179 | (MXAN_7353 and MXAN_7242 and MXAN_0215) or (MXAN_6401 and MXAN_4768 and MXAN_6395 and MXAN_5868 and MXAN_6400 and MXAN_2476 and MXAN_6396) or (MXAN_1814 and MXAN_2097) | -
rxn05349_c: acetyl-CoA:[acyl-carrier-protein] S-acetyltransferase | ACP + Acetyl-CoA <=> Acetyl-ACP + CoA | cytosol | 2.3.1.180, 2.3.1.86, 2.3.1.85, 2.3.1.38, 2.3.1.179 | MXAN_3949 and MXAN_3894 and MXAN_6392 and MXAN_4769 and MXAN_6637 | -
rxn05344_c: Tetradecanoyl-[acyl-carrier protein]:malonyl-[acyl-carrier-protein] C-acyltransferase (decarboxylating) [c] | H+ + Malonyl-acyl-carrierprotein- + Myristoyl-ACP <=> 3-oxohexadecanoyl-acp + ACP + CO2 | cytosol | 2.3.1.180, 2.3.1.86, 2.3.1.41, 2.3.1.85, 2.3.1.179 | (MXAN_7353 and MXAN_7242 and MXAN_0215) or (MXAN_6401 and MXAN_4768 and MXAN_6395 and MXAN_5868 and MXAN_6400 and MXAN_2476 and MXAN_6396) or (MXAN_1814 and MXAN_2097) | -
rxn05336_c: (3R)-3-Hydroxypalmitoyl-[acyl-carrier-protein]:NADP+ oxidoreductase | R-3-hydroxypalmitoyl-acyl-carrierprotein- + NADP <=> 3-oxohexadecanoyl-acp + H+ + NADPH | cytosol | 1.1.1.100, 2.3.1.85, 2.3.1.86 | MXAN_4770 or MXAN_4770 | -
rxn05343_c: Octanoyl-[acyl-carrier protein]:malonyl-[acyl-carrier-protein] C-acyltransferase (decarboxylating) [c] | H+ + Malonyl-acyl-carrierprotein- + Octanoyl-ACP <=> 3-oxodecanoyl-acp + ACP + CO2 | cytosol | 2.3.1.180, 2.3.1.86, 2.3.1.41, 2.3.1.85, 2.3.1.179 | (MXAN_7353 and MXAN_7242 and MXAN_0215) or (MXAN_6401 and MXAN_4768 and MXAN_6395 and MXAN_5868 and MXAN_6400 and MXAN_2476 and MXAN_6396) or (MXAN_1814 and MXAN_2097) | -
rxn05338_c: (3R)-3-Hydroxydecanoyl-[acyl-carrier-protein]:NADP+ oxidoreductase | (R)-3-Hydroxydecanoyl-[acyl-carrier protein] + NADP <=> 3-oxodecanoyl-acp + H+ + NADPH | cytosol | 1.1.1.100, 2.3.1.85, 2.3.1.86 | MXAN_4770 or MXAN_4770 | -
rxn06033_c: Oleoyl-[acyl-carrier-protein] hydrolase | H2O + Palmitoyl-ACP <=> Palmitate + ACP + H+ | cytosol | 2.3.1.85, 3.1.2.14 | xx | -
rxn00947_c: Palmitate:CoA ligase (AMP-forming) | ATP + CoA + Palmitate <=> AMP + Palmitoyl-CoA + PPi | cytosol | 6.2.1.3 | MXAN_6374 and MXAN_3518 and MXAN_2536 and MXAN_1573 and MXAN_0225 and MXAN_7148 and MXAN_1528 and MXAN_0216 and MXAN_2959 | -
rxn05339_c: (3R)-3-Hydroxybutanoyl-[acyl-carrier protein]:NADP+ oxidoreductase | (R)-3-Hydroxybutanoyl-[acyl-carrier protein] + NADP <=> Acetoacetyl-ACP + H+ + NADPH | cytosol | 1.1.1.100, 2.3.1.85, 2.3.1.86 | MXAN_4770 or MXAN_4770 | -
rxn05327_c: Decanoyl-[acyl-carrier protein]:malonyl-CoA C-acyltransferase(decarboxylating, oxoacyl- and enoyl-reducing) [c] | Decanoyl-ACP + NAD <=> (2E)-Decenoyl-[acp] + H+ + NADH | cytosol | 2.3.1.86, 1.3.1.9 | MXAN_6034 | -
rxn05333_c: (3R)-3-Hydroxybutanoyl-[acyl-carrier-protein] hydro-lyase | (R)-3-Hydroxydecanoyl-[acyl-carrier protein] <=> (2E)-Decenoyl-[acp] + H2O | cytosol | 4.2.1.58, 2.3.1.86, 4.2.1.60, 2.3.1.85, 4.2.1.61 | MXAN_6393 and MXAN_4725 and MXAN_6397 | -
rxn09450_c: fatty-acid--CoA ligase (hexadecenoate), peroxisomal | ATP + CoA + H+ + hexadecenoate => AMP + Hexadecenoyl-CoA + PPi | cytosol | - | MXAN_6374 and MXAN_3518 and MXAN_2536 and MXAN_1573 and MXAN_0225 and MXAN_7148 and MXAN_1528 and MXAN_0216 and MXAN_2959 | -
rxn05330_c: (3R)-3-Hydroxybutanoyl-[acyl-carrier-protein] hydro-lyase | D-3-Hydroxyhexanoyl-[acp] <=> (2E)-Hexenoyl-[acp] + H2O | cytosol | 4.2.1.59, 4.2.1.58, 2.3.1.85, 2.3.1.86 | MXAN_6393 and MXAN_4725 and MXAN_6397 | -
rxn05326_c: Hexanoyl-[acyl-carrier protein]:malonyl-CoA C-acyltransferase(decarboxylating, oxoacyl- and enoyl-reducing) [c] | Hexanoyl-ACP + NAD <=> (2E)-Hexenoyl-[acp] + H+ + NADH | cytosol | 2.3.1.86, 1.3.1.9 | MXAN_6034 | -
rxn00533_c: Acetyl-CoA:carbon-dioxide ligase (ADP-forming) | Acetyl-CoA + ATP + H2CO3 <=> ADP + H+ + Malonyl-CoA + Phosphate | cytosol | 6.4.1.2 | MXAN_1110 or (MXAN_1113 and MXAN_4039) or (MXAN_1113 and MXAN_2704) | -
rxn05328_c: Hexadecanoyl-[acyl-carrier protein]:malonyl-CoA C-acyltransferase(decarboxylating, oxoacyl- and enoyl-reducing) [c] | hexadecanoyl-acp + NAD <=> H+ + NADH + (2E)-Hexadecenoyl-[acp] | cytosol | 2.3.1.86, 1.3.1.9 | MXAN_6034 | -
rxn05332_c: (3R)-3-Hydroxypalmitoyl-[acyl-carrier-protein] hydro-lyase | R-3-hydroxypalmitoyl-acyl-carrierprotein- <=> H2O + (2E)-Hexadecenoyl-[acp] | cytosol | 4.2.1.61, 2.3.1.85, 2.3.1.86 | MXAN_6393 and MXAN_4725 and MXAN_6397 | -

Genes: MXAN_6393, MXAN_4725, MXAN_6397, MXAN_7353, MXAN_7242, MXAN_0215, MXAN_6401, MXAN_4768, MXAN_6395, MXAN_5868, MXAN_6400, MXAN_2476, MXAN_6396, MXAN_1814, MXAN_2097, MXAN_5768, MXAN_5767, MXAN_4152, MXAN_6034, MXAN_4771, MXAN_4770, MXAN_3949, MXAN_3894, MXAN_6392, MXAN_4769, MXAN_6637, MXAN_6374, MXAN_3518, MXAN_2536, MXAN_1573, MXAN_0225, MXAN_7148, MXAN_1528, MXAN_0216, MXAN_2959, MXAN_1110, MXAN_1113, MXAN_4039, MXAN_2704, xx